One subsystem of Model Exported from COBRA Toolbox (emilpaulitz/PCM), a genome-scale metabolic model of an organism or community that the file does not name: 5 reactions and 1 gene.

- H2O, water [chloroplast] + [GP1001] PA(16:0/16:0) [chloroplastMembrane] -> Orthophosphate [chloroplast] + [GL0201] DG(16:0/16:0) [chloroplastMembrane]. phosphatic acid phosphatase (EC 3.1.3.4), encoded by ATSah_0_5G64640. PMID 17652095. KEGG R02239; MetaNetX MNXR147572.
- H2O, water [chloroplast] + [GP1001] PA(18:1(9Z)/16:0), prokaryotic [chloroplastMembrane] -> Orthophosphate [chloroplast] + [GL0201] DG(18:1(9Z)/16:0), prokaryotic [chloroplastMembrane]. phosphatic acid phosphatase (EC 3.1.3.4), encoded by ATSah_0_5G64640. PMID 17652095. KEGG R02239; MetaNetX MNXR147572.
- H2O, water [chloroplast] + [GP1001] PA(16:0/18:2(9Z,12Z)), eukaryotic [chloroplastMembrane] -> Orthophosphate [chloroplast] + [GL0201] DG(16:0/18:2(9Z,12Z)), eukaryotic [chloroplastMembrane]. phosphatic acid phosphatase (EC 3.1.3.4), encoded by ATSah_0_5G64640. PMID 17652095. KEGG R02239; MetaNetX MNXR147572.
- H2O, water [chloroplast] + [GP1001] PA(18:2(9Z,12Z)/18:2(9Z,12Z)) [chloroplastMembrane] -> Orthophosphate [chloroplast] + [GL0201] DG(18:2(9Z,12Z)/18:2(9Z,12Z)) [chloroplastMembrane]. phosphatic acid phosphatase (EC 3.1.3.4), encoded by ATSah_0_5G64640. PMID 17652095. KEGG R02239; MetaNetX MNXR147572.
- H2O, water [chloroplast] + [GP1001] PA(18:1(9Z)_18:2(9Z,12Z)) [chloroplastMembrane] -> Orthophosphate [chloroplast] + [GL0201] DG(18:1(9Z)_18:2(9Z,12Z)) [chloroplastMembrane]. phosphatic acid phosphatase (EC 3.1.3.4), encoded by ATSah_0_5G64640. PMID 17652095. KEGG R02239; MetaNetX MNXR147572.

Subsystem: diacylglycerol synthesis, chloroplast